NAD Metabolism in Sellimonas intestinalis BR72
Subsystem of EMBL GEMs Sellimonas intestinalis BR72, a genome-scale metabolic model of Sellimonas intestinalis BR72. It holds 3 reactions and 2 genes.
The model file names no subsystems; reactions are grouped by the subsystem or pathway that their identifiers have in BiGG, VMH, KEGG or MetaCyc, so a group may be only a fragment of its pathway.

reaction | equation | compartment | EC | gene rule | PMID
Nicotinate-mononucleotide adenylyltransferase | ATP + Deamino-NAD+ + L-Glutamine + H2O => AMP + L-Glutamate + H+ + NAD+ + Diphosphate | cytosol | 6.3.5.1 | ACI3DL_RS08495 | -
Nicotinamide ribonucleotide phosphohydrolase | H2O + NMN => Phosphate + N Ribosylnicotinamide C11H15N2O5 | cytosol | 3.1.3.5 | - | -
Purine nucleoside phosphorylase | Phosphate + N Ribosylnicotinamide C11H15N2O5 <=> H+ + Nicotinamide + Alpha-D-Ribose 1-phosphate | cytosol | 2.4.2.1 | ACI3DL_RS12570 | -